ecModel (SysBioChalmers/EnzymeConstrained_humanModels): Glycosphingolipid biosynthesis-ganglio series
Organism: Homo sapiens
52 reactions and 16 genes.

reaction | equation | compartment | EC | gene rule | PMID
HMR_0815No1: (No1) | LacCer pool [cytosol] + UDP-N-acetyl-D-galactosamine [cytosol] + 3.0418e-08 prot_Q00973 [extracellular] -> GA2 [cytosol] + H+ [cytosol] + UDP [cytosol] | several | - | B4GALNT1 | -
HMR_0816No1: (No1) | GA2 [cytosol] + UDP-galactose [cytosol] + 5.4616e-08 prot_O96024 [extracellular] -> GA1 [cytosol] + H+ [cytosol] + UDP [cytosol] | several | - | B3GALT4 | -
arm_HMR_0817: (arm) | CMP-N-acetylneuraminate + GA1 -> pmet_HMR_0817 | cytosol | - | ST3GAL1 or ST3GAL4 or ST3GAL2 | -
HMR_0817No1: (No1) | 8.6806e-06 prot_Q11201 [extracellular] + pmet_HMR_0817 [cytosol] -> CMP [cytosol] + GM1b [cytosol] + H+ [cytosol] | several | - | ST3GAL1 | -
arm_HMR_0823: (arm) | CMP-N-acetylneuraminate + GM1b -> pmet_HMR_0823 | cytosol | - | ST6GALNAC5 or ST6GALNAC4 or ST6GALNAC6 | -
HMR_0823No1: (No1) | 0.00047081 prot_Q9BVH7 [extracellular] + pmet_HMR_0823 [cytosol] -> CMP [cytosol] + GD1a [cytosol] + H+ [cytosol] | several | - | ST6GALNAC5 | -
arm_HMR_0838: (arm) | GD1a + H2O -> pmet_HMR_0838 | cytosol | - | NEU3 or NEU1 | -
HMR_0838No1: (No1) | 1.2077e-05 prot_Q9UQ49 [extracellular] + pmet_HMR_0838 [cytosol] -> GM1 [cytosol] + N-acetylneuraminate [cytosol] | several | - | NEU3 | -
arm_HMR_0837: (arm) | CMP-N-acetylneuraminate + GM1 -> pmet_HMR_0837 | cytosol | - | ST3GAL1 or ST3GAL4 or ST3GAL2 | -
HMR_0837No1: (No1) | 8.6806e-06 prot_Q11201 [extracellular] + pmet_HMR_0837 [cytosol] -> CMP [cytosol] + GD1a [cytosol] | several | - | ST3GAL1 | -
HMR_0837No2: (No2) | 0.00047081 prot_Q11206 [extracellular] + pmet_HMR_0837 [cytosol] -> CMP [cytosol] + GD1a [cytosol] | several | - | ST3GAL4 | -
HMR_0837No3: (No3) | 8.6806e-06 prot_Q16842 [extracellular] + pmet_HMR_0837 [cytosol] -> CMP [cytosol] + GD1a [cytosol] | several | - | ST3GAL2 | -
HMR_0852No1: (No1) | CMP-N-acetylneuraminate [cytosol] + GM1 [cytosol] + 0.016033 prot_Q92185 [extracellular] -> CMP [cytosol] + GD1b [cytosol] | several | - | ST8SIA1 | -
arm_HMR_0844: (arm) | CMP-N-acetylneuraminate + GD1b -> pmet_HMR_0844 | cytosol | - | ST3GAL1 or ST3GAL4 or ST3GAL2 | -
HMR_0844No1: (No1) | 8.6806e-06 prot_Q11201 [extracellular] + pmet_HMR_0844 [cytosol] -> CMP [cytosol] + GT1b [cytosol] + H+ [cytosol] | several | - | ST3GAL1 | -
arm_HMR_0845: (arm) | GT1b + H2O -> pmet_HMR_0845 | cytosol | - | NEU3 or NEU1 | -
HMR_0845No1: (No1) | 1.2077e-05 prot_Q9UQ49 [extracellular] + pmet_HMR_0845 [cytosol] -> GD1b [cytosol] + N-acetylneuraminate [cytosol] | several | - | NEU3 | -
HMR_0845No2: (No2) | 1.2077e-05 prot_Q99519 [extracellular] + pmet_HMR_0845 [cytosol] -> GD1b [cytosol] + N-acetylneuraminate [cytosol] | several | - | NEU1 | -
HMR_0846No1: (No1) | CMP-N-acetylneuraminate [cytosol] + GT1b [cytosol] + 0.00047081 prot_O15466 [extracellular] -> CMP [cytosol] + GQ1b [cytosol] + H+ [cytosol] | several | - | ST8SIA5 | -
arm_HMR_0847: (arm) | GQ1b + H2O -> pmet_HMR_0847 | cytosol | - | NEU3 or NEU1 | -
HMR_0847No1: (No1) | 1.2077e-05 prot_Q9UQ49 [extracellular] + pmet_HMR_0847 [cytosol] -> GT1b [cytosol] + N-acetylneuraminate [cytosol] | several | - | NEU3 | -
HMR_0848No1: (No1) | CMP-N-acetylneuraminate [cytosol] + GT1b [cytosol] + 0.00047081 prot_Q969X2 [extracellular] -> CMP [cytosol] + GQ1balpha [cytosol] + H+ [cytosol] | several | - | ST6GALNAC6 | -
HMR_0847No2: (No2) | 1.2077e-05 prot_Q99519 [extracellular] + pmet_HMR_0847 [cytosol] -> GT1b [cytosol] + N-acetylneuraminate [cytosol] | several | - | NEU1 | -
HMR_0844No2: (No2) | 0.00047081 prot_Q11206 [extracellular] + pmet_HMR_0844 [cytosol] -> CMP [cytosol] + GT1b [cytosol] + H+ [cytosol] | several | - | ST3GAL4 | -
HMR_0844No3: (No3) | 8.6806e-06 prot_Q16842 [extracellular] + pmet_HMR_0844 [cytosol] -> CMP [cytosol] + GT1b [cytosol] + H+ [cytosol] | several | - | ST3GAL2 | -
HMR_0838No2: (No2) | 1.2077e-05 prot_Q99519 [extracellular] + pmet_HMR_0838 [cytosol] -> GM1 [cytosol] + N-acetylneuraminate [cytosol] | several | - | NEU1 | -
HMR_0823No2: (No2) | 0.00047081 prot_Q9H4F1 [extracellular] + pmet_HMR_0823 [cytosol] -> CMP [cytosol] + GD1a [cytosol] + H+ [cytosol] | several | - | ST6GALNAC4 | -
HMR_0823No3: (No3) | 0.00047081 prot_Q969X2 [extracellular] + pmet_HMR_0823 [cytosol] -> CMP [cytosol] + GD1a [cytosol] + H+ [cytosol] | several | - | ST6GALNAC6 | -
HMR_0817No2: (No2) | 0.00047081 prot_Q11206 [extracellular] + pmet_HMR_0817 [cytosol] -> CMP [cytosol] + GM1b [cytosol] + H+ [cytosol] | several | - | ST3GAL4 | -
HMR_0817No3: (No3) | 8.6806e-06 prot_Q16842 [extracellular] + pmet_HMR_0817 [cytosol] -> CMP [cytosol] + GM1b [cytosol] + H+ [cytosol] | several | - | ST3GAL2 | -
HMR_0820No1: (No1) | CMP-N-acetylneuraminate [cytosol] + GA1 [cytosol] + 0.45929 prot_Q9UNP4 [extracellular] -> CMP [cytosol] + GM1 [cytosol] | several | - | ST3GAL5 | -
arm_HMR_0821: (arm) | GA2 + H2O -> pmet_HMR_0821 | cytosol | - | HEXB or HEXD or HEXA | -
HMR_0821No1: (No1) | 2.0032e-07 prot_P07686 [extracellular] + pmet_HMR_0821 [cytosol] -> LacCer pool [cytosol] + N-acetylgalactosamine [cytosol] | several | - | HEXB | -
HMR_0824No1: (No1) | CMP-N-acetylneuraminate [cytosol] + LacCer pool [cytosol] + 0.45929 prot_Q9UNP4 [extracellular] -> CMP [cytosol] + GM3 [cytosol] + H+ [cytosol] | several | - | ST3GAL5 | -
arm_HMR_0825: (arm) | GM3 + H2O -> pmet_HMR_0825 | cytosol | - | NEU3 or NEU1 | -
HMR_0825No1: (No1) | 1.2077e-05 prot_Q9UQ49 [extracellular] + pmet_HMR_0825 [cytosol] -> LacCer pool [cytosol] + N-acetylneuraminate [cytosol] | several | - | NEU3 | -
HMR_0825No2: (No2) | 1.2077e-05 prot_Q99519 [extracellular] + pmet_HMR_0825 [cytosol] -> LacCer pool [cytosol] + N-acetylneuraminate [cytosol] | several | - | NEU1 | -
HMR_0827No1: (No1) | GM3 [cytosol] + UDP-N-acetyl-D-galactosamine [cytosol] + 3.0418e-08 prot_Q00973 [extracellular] -> GM2 [cytosol] + UDP [cytosol] | several | - | B4GALNT1 | -
arm_HMR_0828: (arm) | GM2 + H2O -> pmet_HMR_0828 | cytosol | - | HEXB or HEXD or HEXA | -
HMR_0828No1: (No1) | 2.0032e-07 prot_P07686 [extracellular] + pmet_HMR_0828 [cytosol] -> GM3 [cytosol] + N-acetylgalactosamine [cytosol] | several | - | HEXB | -
HMR_0841No1: (No1) | CMP-N-acetylneuraminate [cytosol] + GM3 [cytosol] + 0.016033 prot_Q92185 [extracellular] -> CMP [cytosol] + GD3 [cytosol] + H+ [cytosol] | several | - | ST8SIA1 | -
HMR_0842No1: (No1) | GD3 [cytosol] + UDP-N-acetyl-D-galactosamine [cytosol] + 3.0418e-08 prot_Q00973 [extracellular] -> GD2 [cytosol] + H+ [cytosol] + UDP [cytosol] | several | - | B4GALNT1 | -
HMR_0855No1: (No1) | CMP-N-acetylneuraminate [cytosol] + GD3 [cytosol] + 0.016033 prot_Q92185 [extracellular] -> CMP [cytosol] + GT3 [cytosol] + H+ [cytosol] | several | - | ST8SIA1 | -
HMR_0856No1: (No1) | GT3 [cytosol] + UDP-N-acetyl-D-galactosamine [cytosol] + 3.0418e-08 prot_Q00973 [extracellular] -> GT2 [cytosol] + H+ [cytosol] + UDP [cytosol] | several | - | B4GALNT1 | -
HMR_0828No2: (No2) | 2.0032e-07 prot_Q8WVB3 [extracellular] + pmet_HMR_0828 [cytosol] -> GM3 [cytosol] + N-acetylgalactosamine [cytosol] | several | - | HEXD | -
HMR_0828No3: (No3) | 2.0032e-07 prot_P06865 [extracellular] + pmet_HMR_0828 [cytosol] -> GM3 [cytosol] + N-acetylgalactosamine [cytosol] | several | - | HEXA | -
arm_HMR_0850: (arm) | GM2 + H2O -> pmet_HMR_0850 | cytosol | - | NEU3 or NEU1 | -
HMR_0850No1: (No1) | 1.2077e-05 prot_Q9UQ49 [extracellular] + pmet_HMR_0850 [cytosol] -> GA2 [cytosol] + N-acetylneuraminate [cytosol] | several | - | NEU3 | -
HMR_0849No1: (No1) | CMP-N-acetylneuraminate [cytosol] + GA2 [cytosol] + 0.45929 prot_Q9UNP4 [extracellular] -> CMP [cytosol] + GM2 [cytosol] | several | - | ST3GAL5 | -
HMR_0850No2: (No2) | 1.2077e-05 prot_Q99519 [extracellular] + pmet_HMR_0850 [cytosol] -> GA2 [cytosol] + N-acetylneuraminate [cytosol] | several | - | NEU1 | -
HMR_0821No2: (No2) | 2.0032e-07 prot_Q8WVB3 [extracellular] + pmet_HMR_0821 [cytosol] -> LacCer pool [cytosol] + N-acetylgalactosamine [cytosol] | several | - | HEXD | -
HMR_0821No3: (No3) | 2.0032e-07 prot_P06865 [extracellular] + pmet_HMR_0821 [cytosol] -> LacCer pool [cytosol] + N-acetylgalactosamine [cytosol] | several | - | HEXA | -

Genes: B4GALNT1, B3GALT4, ST3GAL1, ST3GAL4, ST3GAL2, ST3GAL5, HEXB, HEXD, HEXA, ST6GALNAC5, ST6GALNAC4, ST6GALNAC6, NEU3, NEU1, ST8SIA1, ST8SIA5